Generated by homology with MetaCyc database (JunGeng/Microbiota-D3), a genome-scale metabolic model of Bacteroides thetaiotaomicron: subsystems with one or two reactions (part 4 of 5)

fatty acid biosynthesis (plant mitochondria)
- Acyl carrier protein + malonyl-CoA => CoA + Malonyl-acyl-carrierprotein- in the system. malonyl CoA-acyl carrier protein transacylase;[acyl-carrier-protein] S-malonyltransferase;[acp] S-malonyltransferase;malonyl-CoA:ACP transacylase;[acyl-carrier protein] S-malonyltransferase;malonyl CoA-acyl carrier protein transacylase, mitochondrial;malonyl-CoA:[acyl-carrier protein] S-malonyltransferase (EC 2.3.1.86, 2.3.1.85, 2.3.1.39), encoded by NP_809702.1.

fatty acid biosynthesis initiation I
- Acyl carrier protein + malonyl-CoA => CoA + Malonyl-acyl-carrierprotein- in the system. malonyl CoA-acyl carrier protein transacylase;[acyl-carrier-protein] S-malonyltransferase;[acp] S-malonyltransferase;malonyl-CoA:ACP transacylase;[acyl-carrier protein] S-malonyltransferase;malonyl CoA-acyl carrier protein transacylase, mitochondrial;malonyl-CoA:[acyl-carrier protein] S-malonyltransferase (EC 2.3.1.86, 2.3.1.85, 2.3.1.39), encoded by NP_809702.1.
- acetyl-CoA + Malonyl-acyl-carrierprotein- + H+ => Acetoacetyl-ACP + CO2 + CoA in the system. acetoacyl-[acp] synthase;beta-ketoacyl-ACP synthase;beta-ketoacyl-[acp] synthase;beta-ketoacyl-[acyl-carrier-protein] synthase (EC 2.3.1.180), encoded by NP_809035.1 or NP_812745.1.

mupirocin biosynthesis
- Acyl carrier protein + malonyl-CoA => CoA + Malonyl-acyl-carrierprotein- in the system. malonyl CoA-acyl carrier protein transacylase;[acyl-carrier-protein] S-malonyltransferase;[acp] S-malonyltransferase;malonyl-CoA:ACP transacylase;[acyl-carrier protein] S-malonyltransferase;malonyl CoA-acyl carrier protein transacylase, mitochondrial;malonyl-CoA:[acyl-carrier protein] S-malonyltransferase (EC 2.3.1.86, 2.3.1.85, 2.3.1.39), encoded by NP_809702.1.

octanoyl-[acyl-carrier protein] biosynthesis (mitochondria, yeast)
- Acyl carrier protein + malonyl-CoA => CoA + Malonyl-acyl-carrierprotein- in the system. malonyl CoA-acyl carrier protein transacylase;[acyl-carrier-protein] S-malonyltransferase;[acp] S-malonyltransferase;malonyl-CoA:ACP transacylase;[acyl-carrier protein] S-malonyltransferase;malonyl CoA-acyl carrier protein transacylase, mitochondrial;malonyl-CoA:[acyl-carrier protein] S-malonyltransferase (EC 2.3.1.86, 2.3.1.85, 2.3.1.39), encoded by NP_809702.1.
- Acetoacetyl-ACP + NADPH + H+ => Beta-3-hydroxybutyryl-ACPs + NADP+ in the system. acetoacetyl-[acp] reductase;acetoacyl-[acp] reductase;acetoacetyl-[acyl-carrier-protein]:NADPH+ oxidoreductase;acetoacetyl-[acyl-carrier protein] reductase;3-oxoacyl-[acyl-carrier-protein] reductase (EC 2.3.1.86, 2.3.1.85, 1.1.1.100), encoded by NP_812682.1.

palmitate biosynthesis I (animals and fungi)
- Acetoacetyl-ACP + NADPH + H+ => Beta-3-hydroxybutyryl-ACPs + NADP+ in the system. acetoacetyl-[acp] reductase;acetoacyl-[acp] reductase;acetoacetyl-[acyl-carrier-protein]:NADPH+ oxidoreductase;acetoacetyl-[acyl-carrier protein] reductase;3-oxoacyl-[acyl-carrier-protein] reductase (EC 2.3.1.86, 2.3.1.85, 1.1.1.100), encoded by NP_812682.1.

alkane biosynthesis I
- Acyl carrier protein + ATP + Long-Chain-Fatty-Acids => AMP + Long-Chain-Acyl-ACPs + diphosphate in the system. long-chain-fatty-acidmdash[acyl-carrier-protein] ligase (EC 6.2.1.20), encoded by NP_810139.1 or NP_812462.1.

tRNA-uridine 2-thiolation (thermophilic bacteria)
- ATP + H+ + C-terminal Gly-Gly residue => Adenylated-ThiS-Proteins + diphosphate in the system. [sulfur carrier protein TtuB] adenylyltransferase, encoded by NP_809561.1.

L-glutamate degradation VII (to butanoate)
- CoA + 2 Oxidized-ferredoxins + pyruvate <=> acetyl-CoA + CO2 + H+ + 2 Reduced-ferredoxins in the system. pyruvate synthase;pyruvate:ferredoxin oxidoreductase;pyruvate ferredoxin oxidoreductase;pyruvate-ferredoxin oxidoreductase (EC 1.2.7.1), encoded by NP_810660.1.
- H2 + 2 Oxidized-ferredoxins <=> 2 H+ + 2 Reduced-ferredoxins in the system. Fe hydrogenase;Ech hydrogenase (EC 1.12.7.2), encoded by NP_812975.1.

isopropanol biosynthesis (engineered)
- CoA + 2 Oxidized-ferredoxins + pyruvate <=> acetyl-CoA + CO2 + H+ + 2 Reduced-ferredoxins in the system. pyruvate synthase;pyruvate:ferredoxin oxidoreductase;pyruvate ferredoxin oxidoreductase;pyruvate-ferredoxin oxidoreductase (EC 1.2.7.1), encoded by NP_810660.1.

pyruvate fermentation to acetate I
- CoA + 2 Oxidized-ferredoxins + pyruvate <=> acetyl-CoA + CO2 + H+ + 2 Reduced-ferredoxins in the system. pyruvate synthase;pyruvate:ferredoxin oxidoreductase;pyruvate ferredoxin oxidoreductase;pyruvate-ferredoxin oxidoreductase (EC 1.2.7.1), encoded by NP_810660.1.

pyruvate fermentation to acetate III
- CoA + 2 Oxidized-ferredoxins + pyruvate <=> acetyl-CoA + CO2 + H+ + 2 Reduced-ferredoxins in the system. pyruvate synthase;pyruvate:ferredoxin oxidoreductase;pyruvate ferredoxin oxidoreductase;pyruvate-ferredoxin oxidoreductase (EC 1.2.7.1), encoded by NP_810660.1.

pyruvate fermentation to acetate VI
- CoA + 2 Oxidized-ferredoxins + pyruvate <=> acetyl-CoA + CO2 + H+ + 2 Reduced-ferredoxins in the system. pyruvate synthase;pyruvate:ferredoxin oxidoreductase;pyruvate ferredoxin oxidoreductase;pyruvate-ferredoxin oxidoreductase (EC 1.2.7.1), encoded by NP_810660.1.
- ATP + CoA + succinate <=> ADP + phosphate + succinyl-CoA in the system. succinyl-CoA synthetase (ADP-forming);succinate-CoA ligase;Succinyl-CoA ligase;succinyl-CoA ligase (EC 6.2.1.5), encoded by NP_809700.1 or NP_809701.1.

pyruvate fermentation to acetate VII
- CoA + 2 Oxidized-ferredoxins + pyruvate <=> acetyl-CoA + CO2 + H+ + 2 Reduced-ferredoxins in the system. pyruvate synthase;pyruvate:ferredoxin oxidoreductase;pyruvate ferredoxin oxidoreductase;pyruvate-ferredoxin oxidoreductase (EC 1.2.7.1), encoded by NP_810660.1.

pyruvate fermentation to acetone
- CoA + 2 Oxidized-ferredoxins + pyruvate <=> acetyl-CoA + CO2 + H+ + 2 Reduced-ferredoxins in the system. pyruvate synthase;pyruvate:ferredoxin oxidoreductase;pyruvate ferredoxin oxidoreductase;pyruvate-ferredoxin oxidoreductase (EC 1.2.7.1), encoded by NP_810660.1.

pyruvate fermentation to butanol I
- CoA + 2 Oxidized-ferredoxins + pyruvate <=> acetyl-CoA + CO2 + H+ + 2 Reduced-ferredoxins in the system. pyruvate synthase;pyruvate:ferredoxin oxidoreductase;pyruvate ferredoxin oxidoreductase;pyruvate-ferredoxin oxidoreductase (EC 1.2.7.1), encoded by NP_810660.1.

pyruvate fermentation to ethanol III
- CoA + 2 Oxidized-ferredoxins + pyruvate <=> acetyl-CoA + CO2 + H+ + 2 Reduced-ferredoxins in the system. pyruvate synthase;pyruvate:ferredoxin oxidoreductase;pyruvate ferredoxin oxidoreductase;pyruvate-ferredoxin oxidoreductase (EC 1.2.7.1), encoded by NP_810660.1.

pyruvate fermentation to hexanol (engineered)
- CoA + 2 Oxidized-ferredoxins + pyruvate <=> acetyl-CoA + CO2 + H+ + 2 Reduced-ferredoxins in the system. pyruvate synthase;pyruvate:ferredoxin oxidoreductase;pyruvate ferredoxin oxidoreductase;pyruvate-ferredoxin oxidoreductase (EC 1.2.7.1), encoded by NP_810660.1.

reductive monocarboxylic acid cycle
- CoA + 2 Oxidized-ferredoxins + pyruvate <=> acetyl-CoA + CO2 + H+ + 2 Reduced-ferredoxins in the system. pyruvate synthase;pyruvate:ferredoxin oxidoreductase;pyruvate ferredoxin oxidoreductase;pyruvate-ferredoxin oxidoreductase (EC 1.2.7.1), encoded by NP_810660.1.
- acetyl-CoA + formate <=> CoA + pyruvate in the system. pyruvate formate-lyase;pyruvate formate lyase (EC 2.3.1.54), encoded by NP_813649.1.

sulfoacetaldehyde degradation III
- NADPH + H+ + sulfoacetaldehyde => isethionate + NADP+ in the system. sulfoacetaldehyde reductase (EC 1.1.1.313), encoded by NP_809322.1.

glycine biosynthesis II
- glycine + PROTEIN-LIPOYLLYSINE + H+ <=> AMINOMETHYLDIHYDROLIPOYL-GCVH + CO2 in the system. glycine decarboxylase;glycine dehydrogenase (EC 1.4.4.2), encoded by NP_810060.1.

glycine cleavage
- glycine + PROTEIN-LIPOYLLYSINE + H+ <=> AMINOMETHYLDIHYDROLIPOYL-GCVH + CO2 in the system. glycine decarboxylase;glycine dehydrogenase (EC 1.4.4.2), encoded by NP_810060.1.
- AMINOMETHYLDIHYDROLIPOYL-GCVH + H4PteGlun <=> ammonium + DIHYDROLIPOYL-GCVH + (-)CH2H4folate in the system. aminomethyltransferase (EC 2.1.2.10), encoded by NP_813495.1.

methanogenesis from dimethylamine
- coenzyme M + Methylated-MtbC-Proteins => methyl-CoM + MtbC-Proteins + H+ in the system. methylated MtbC protein:CoM methyltransferase (EC 2.1.1.247), encoded by NP_809256.1.

heptadecane biosynthesis
- Acyl carrier protein + ATP + stearate => AMP + diphosphate + Stearoyl-[acyl-carrier protein] in the system. stearatemdash[acyl-carrier-protein] ligase (EC 6.2.1.20), encoded by NP_810139.1 or NP_812462.1. PMID 794875.

hydrogen production III
- H2 + 2 Oxidized-ferredoxins <=> 2 H+ + 2 Reduced-ferredoxins in the system. Fe hydrogenase;Ech hydrogenase (EC 1.12.7.2), encoded by NP_812975.1.

hydrogen production VI
- H2 + 2 Oxidized-ferredoxins <=> 2 H+ + 2 Reduced-ferredoxins in the system. Fe hydrogenase;Ech hydrogenase (EC 1.12.7.2), encoded by NP_812975.1.

hydrogen production VIII
- H2 + 2 Oxidized-ferredoxins <=> 2 H+ + 2 Reduced-ferredoxins in the system. Fe hydrogenase;Ech hydrogenase (EC 1.12.7.2), encoded by NP_812975.1.

mannosylglucosylglycerate biosynthesis I
- 2-[2-O-(alpha-D-mannopyranosyl)-(1rarr2)-alpha-D-glucopyranosyl]-3-phospho-D-glycerate + H2O => 2-[2-O-(alpha-D-mannopyranosyl)-(1rarr2)-alpha-D-glucopyranosyl]-D-glycerate + phosphate in the system. glucosyl-3-phosphoglycerate phosphatase, encoded by NP_810149.1. PMID 20061481.

cellulose and hemicellulose degradation (cellulolosome)
- Feruloyl-polysaccharides + H2O => ferulate + H+ + Polysaccharides in the system. feruloyl esterase;4-hydroxy-3-methoxycinnamoyl-sugar hydrolase (EC 3.1.1.73), encoded by NP_812988.1.

methanofuran biosynthesis
- (5-formylfuran-3-yl)methyl phosphate + L-alanine => [5-(aminomethyl)furan-3-yl]methyl phosphate + pyruvate in the system. 2-furaldehyde phosphate aminotransferase (EC 2.6.1.108), encoded by NP_812287.1 or NP_812631.1.

thioredoxin pathway
- NADPH + Ox-Thioredoxin + H+ => NADP+ + Red-Thioredoxin in the system. thioredoxin reductase (EC 1.8.1.9), encoded by NP_813247.1.

3-dehydroquinate biosynthesis I
- 3-deoxy-D-arabino-heptulosonate 7-phosphate => 3-dehydroquinate + phosphate in the system. 3-dehydroquinate synthase (EC 4.2.3.4), encoded by NP_812886.1.

gallate biosynthesis
- 3-dehydroquinate <=> 3-dehydroshikimate + H2O in the system. 3-dehydroquinate dehydratase (EC 4.2.1.10), encoded by NP_811754.1.

quinate degradation I
- 3-dehydroquinate <=> 3-dehydroshikimate + H2O in the system. 3-dehydroquinate dehydratase (EC 4.2.1.10), encoded by NP_811754.1.

quinate degradation II
- 3-dehydroquinate <=> 3-dehydroshikimate + H2O in the system. 3-dehydroquinate dehydratase (EC 4.2.1.10), encoded by NP_811754.1.

D-arabinose degradation III
- 2,5-dioxopentanoate + NADP+ + H2O => 2-oxoglutarate + NADPH + 2 H+ in the system. alpha-ketoglutaric semialdehyde dehydrogenase;2,5-dioxovalerate dehydrogenase;alpha-ketoglutarate semialdehyde dehydrogenase;2,5-dioxopentanoate dehydrogenase (EC 1.2.1.26), encoded by NP_812027.1.

D-galactarate degradation II
- 2,5-dioxopentanoate + NADP+ + H2O => 2-oxoglutarate + NADPH + 2 H+ in the system. alpha-ketoglutaric semialdehyde dehydrogenase;2,5-dioxovalerate dehydrogenase;alpha-ketoglutarate semialdehyde dehydrogenase;2,5-dioxopentanoate dehydrogenase (EC 1.2.1.26), encoded by NP_812027.1.

D-galacturonate degradation II
- 2,5-dioxopentanoate + NADP+ + H2O => 2-oxoglutarate + NADPH + 2 H+ in the system. alpha-ketoglutaric semialdehyde dehydrogenase;2,5-dioxovalerate dehydrogenase;alpha-ketoglutarate semialdehyde dehydrogenase;2,5-dioxopentanoate dehydrogenase (EC 1.2.1.26), encoded by NP_812027.1.

D-glucarate degradation II
- 2,5-dioxopentanoate + NADP+ + H2O => 2-oxoglutarate + NADPH + 2 H+ in the system. alpha-ketoglutaric semialdehyde dehydrogenase;2,5-dioxovalerate dehydrogenase;alpha-ketoglutarate semialdehyde dehydrogenase;2,5-dioxopentanoate dehydrogenase (EC 1.2.1.26), encoded by NP_812027.1.

D-glucuronate degradation II
- 2,5-dioxopentanoate + NADP+ + H2O => 2-oxoglutarate + NADPH + 2 H+ in the system. alpha-ketoglutaric semialdehyde dehydrogenase;2,5-dioxovalerate dehydrogenase;alpha-ketoglutarate semialdehyde dehydrogenase;2,5-dioxopentanoate dehydrogenase (EC 1.2.1.26), encoded by NP_812027.1.

D-xylose degradation III
- 2,5-dioxopentanoate + NADP+ + H2O => 2-oxoglutarate + NADPH + 2 H+ in the system. alpha-ketoglutaric semialdehyde dehydrogenase;2,5-dioxovalerate dehydrogenase;alpha-ketoglutarate semialdehyde dehydrogenase;2,5-dioxopentanoate dehydrogenase (EC 1.2.1.26), encoded by NP_812027.1.

D-xylose degradation V
- 2,5-dioxopentanoate + NADP+ + H2O => 2-oxoglutarate + NADPH + 2 H+ in the system. alpha-ketoglutaric semialdehyde dehydrogenase;2,5-dioxovalerate dehydrogenase;alpha-ketoglutarate semialdehyde dehydrogenase;2,5-dioxopentanoate dehydrogenase (EC 1.2.1.26), encoded by NP_812027.1.

trans-4-hydroxy-L-proline degradation II
- 2,5-dioxopentanoate + NADP+ + H2O => 2-oxoglutarate + NADPH + 2 H+ in the system. alpha-ketoglutaric semialdehyde dehydrogenase;2,5-dioxovalerate dehydrogenase;alpha-ketoglutarate semialdehyde dehydrogenase;2,5-dioxopentanoate dehydrogenase (EC 1.2.1.26), encoded by NP_812027.1.

formate to nitrite electron transfer
- nitrite + 8 H+ + 6 A-REDUCED-TORY-PROTEIN => ammonium + 2 H2O + 6 Cytochromes-C-Oxidized in the system. periplasmic nitrite reductase (EC 1.7.2.2), encoded by NP_810330.1.

2-oxoglutarate decarboxylation to succinyl-CoA
- NAD+ + Oxo-glutarate-dehydrogenase-DH-lipoyl <=> NADH + Oxo-glutarate-dehydrogenase-lipoyl + H+ in the system. dihydrolipoamide dehydrogenase;dihydrolipoate dehydrogenase;dihydrolipoyltranssuccinylase N6-(dihydrolipoyl)lysine:NAD+ oxidoreductase;dihydrolipoyl dehydrogenase (EC 1.8.1.4), encoded by NP_810455.1. PMID 13767908, 13471525, 16746974, 10966480.

alpha-dystroglycan glycosylation
- D-ribitol 5-phosphate + CTP + H+ => CDP-ribitol + diphosphate in the system. ribitol-5-phosphate cytidylyltransferase;D-ribitol-5-phosphate cytidylyltransferase (EC 2.7.7.40), encoded by NP_812834.1.

type IV lipoteichoic acid biosynthesis (S. pneumoniae)
- D-ribitol 5-phosphate + CTP + H+ => CDP-ribitol + diphosphate in the system. ribitol-5-phosphate cytidylyltransferase;D-ribitol-5-phosphate cytidylyltransferase (EC 2.7.7.40), encoded by NP_812834.1.
- UDP-N-acetyl-alpha-D-galactosamine + (Rib-ol)-P-Glc-AATGal-PP-undecaprenol => GalNAc-(Rib-ol)-P-Glc-AATGal-PP-undecaprenol + H+ + UDP in the system. Rbo-P-Glc-AATGal-PP-undecaprenol N-acetyl-D-galactosamine transferase, encoded by NP_808957.1 or NP_808959.1 or NP_808963.1 or NP_810266.1 or NP_810561.1 or NP_811780.1 or NP_811788.1 or NP_812278.1 or NP_812282.1 or NP_812283.1.

streptomycin biosynthesis
- CTP + alpha-D-glucopyranose 1-phosphate + H+ <=> CDP-alpha-D-glucose + diphosphate in the system. alpha-D-glucose-1-phosphate cytidylyltransferase (EC 2.7.7.33), encoded by NP_810264.1.
- alpha-D-glucopyranose 1-phosphate <=> D-glucose-6-phosphate in the system. phosphoglucomutase;alpha-phosphoglucomutase (EC 5.4.2.2), encoded by NP_810461.1.

acetan biosynthesis
- UDP-alpha-D-glucose + di-trans,octa-cis-undecaprenyl phosphate => alpha-D-glucopyranosyl-diphosphoundecaprenol + UMP in the system. undecaprenyl-phosphate glucose phosphotransferase (EC 2.7.8.31), encoded by NP_809393.1.

xanthan biosynthesis
- UDP-alpha-D-glucose + di-trans,octa-cis-undecaprenyl phosphate => alpha-D-glucopyranosyl-diphosphoundecaprenol + UMP in the system. undecaprenyl-phosphate glucose phosphotransferase (EC 2.7.8.31), encoded by NP_809393.1.

juvenile hormone III biosynthesis I
- (2E,6E)-farnesyl diphosphate + H2O => (2E,6E)-farnesyl phosphate + H+ + phosphate in the system. farnesyl diphosphate phosphohydrolase;farnesyl diphosphate phosphatase (EC 3.6.1.68), encoded by NP_812124.1. PMID 19168029.

2-aminoethylphosphonate degradation I
- (2-aminoethyl)phosphonate + pyruvate <=> phosphonoacetaldehyde + L-alanine in the system. 2-aminoethylphosphonate aminotransferase (EC 2.6.1.37), encoded by NP_810631.1.

2-aminoethylphosphonate degradation II
- (2-aminoethyl)phosphonate + pyruvate <=> phosphonoacetaldehyde + L-alanine in the system. 2-aminoethylphosphonate aminotransferase (EC 2.6.1.37), encoded by NP_810631.1.

sulfur reduction III
- S0 + NADH-P-OR-NOP + H+ => hydrogen sulfide + NAD(P)+ in the system. NAD(P)H sulfur oxidoreductase (EC 1.8.1.18), encoded by NP_811347.1.

cytidine-5'-diphosphate-glycerol biosynthesis
- glycerol 2-phosphate + CTP + H+ => CDP-2-glycerol + diphosphate in the system. glycerol-2-phosphate cytidylyltransfrase, encoded by NP_810634.1. PMID 20729354.

brassinosteroid biosynthesis I
- campest-4-en-3-one + NADPH + H+ => (5alpha)-campestan-3-one + NADP+ in the system. campest-4-en-3-one,NADPH:steroid 5alpha-reductase, encoded by NP_810981.1.

brassinosteroid biosynthesis II
- campest-4-en-3-one + NADPH + H+ => (5alpha)-campestan-3-one + NADP+ in the system. campest-4-en-3-one,NADPH:steroid 5alpha-reductase, encoded by NP_810981.1.
- (22alpha)-hydroxy-campest-4-en-3-one + NADPH + H+ => (22S,24R)-22-hydroxy-5alpha-ergostan-3-one + NADP+ in the system. 22alpha-hydroxy-campest-4-en-3-one,NADPH:steroid 5alpha-reductase, encoded by NP_810981.1.

arsenate detoxification I (glutaredoxin)
- arsenate + Purine-Ribonucleosides => Purine-Bases + ribose-1-arsenate in the system. purine ribonucleoside:arsenate alpha-D-ribosyltransferase (EC 2.4.2.1), encoded by NP_810794.1.

tetrapyrrole biosynthesis I (from glutamate)
- ATP + L-glutamate + GLT-tRNAs => AMP + Charged-GLT-tRNAs + diphosphate in the system. glutamatemdashtRNA ligase;glutamyl-tRNAGlu synthetase (EC 6.1.1.17), encoded by NP_811660.1.

glutathione-mediated detoxification II
- S-Substituted-L-Cysteines + H2O => ammonium + pyruvate + Thiols in the system. cysteine conjugate beta-lyase;L-cysteine-S-conjugate thiol-lyase (deaminating pyruvate-forming);cysteine-S-conjugate beta-lyase;cystein-S-conjugate beta-lyase (EC 4.4.1.13), encoded by NP_810311.1 or NP_813049.1.

L-selenocysteine biosynthesis I (bacteria)
- ATP + L-serine + ALA-tRNAs => AMP + L-seryl-SEC-tRNAs + diphosphate in the system. seryl-tRNAsec synthetase;L-serine:tRNASec ligase (AMP-forming) (EC 6.1.1.11), encoded by NP_813223.1.

L-selenocysteine biosynthesis II (archaea and eukaryotes)
- ATP + L-serine + ALA-tRNAs => AMP + L-seryl-SEC-tRNAs + diphosphate in the system. seryl-tRNAsec synthetase;L-serine:tRNASec ligase (AMP-forming) (EC 6.1.1.11), encoded by NP_813223.1.

gamma-glutamyl cycle
- L-cysteinylglycine + H2O => L-cysteine + glycine in the system. cysteinylglycine dipeptidase;Cys-Gly metallodipeptidase (EC 3.4.13.18), encoded by NP_810528.1 or NP_810998.1 or NP_812956.1.

glutathione degradation (DUG pathway - yeast)
- L-cysteinylglycine + H2O => L-cysteine + glycine in the system. cysteinylglycine dipeptidase;Cys-Gly metallodipeptidase (EC 3.4.13.18), encoded by NP_810528.1 or NP_810998.1 or NP_812956.1.

glutaminyl-tRNAgln biosynthesis via transamidation
- ATP + GLN-tRNAs + L-glutamate => AMP + L-glutamyl-tRNAGln + diphosphate in the system. glutamyl-tRNAGln synthetase (EC 6.1.1.24), encoded by NP_811660.1.

NAD salvage pathway III (to nicotinamide riboside)
- beta-nicotinamide D-ribonucleotide + H2O => 1-(beta-D ribofuranosyl)nicotinamide + phosphate in the system. NMN 5'-nucleotidase;beta-nicotinamide D-ribonucleotide phosphohydrolase (EC 3.1.3.5), encoded by NP_811353.1.

methanogenesis from methylamine
- coenzyme M + Methylated-MtmC-Proteins => methyl-CoM + MtmC-Proteins + H+ in the system. methylated MtmC protein:CoM methyltransferase (EC 2.1.1.247), encoded by NP_809256.1.

limonene degradation III (to perillate)
- (4R)-limonene + NADH + oxygen + H+ => (4R)-perillyl alcohol + NAD+ + H2O in the system. limonene hydroxylase, encoded by NP_808928.1 or NP_809603.1 or NP_809769.1 or NP_810382.1 or NP_810442.1 or NP_811346.1 or NP_811531.1 or NP_812712.1 or NP_813286.1. PMID 12743755.

phosphatidylcholine acyl editing
- 1-Acyl-sn-glycero-3-phosphocholines + ACYL-COA <=> CoA + Lecithin in the system. 1-acylglycerophosphocholine O-acyltransferase;acyl-CoA:lysophosphatidylcholine acyltransferase;TAfaZzin (EC 2.3.1.23), encoded by NP_809173.1. PMID 6497849.

phosphatidylcholine biosynthesis VII
- 1-Acyl-sn-glycero-3-phosphocholines + ACYL-COA <=> CoA + Lecithin in the system. 1-acylglycerophosphocholine O-acyltransferase;acyl-CoA:lysophosphatidylcholine acyltransferase;TAfaZzin (EC 2.3.1.23), encoded by NP_809173.1. PMID 6497849.

trans-zeatin biosynthesis
- trans-zeatin riboside monophosphate + H2O => ribose-5-phosphate + trans-zeatin in the system. trans-zeatin riboside monophosphate phosphoribohydrolase, encoded by NP_812136.1. PMID 17287810.
- N6-(Delta2-isopentenyl)-adenosine 5'-monophosphate + H2O => ribose-5-phosphate + N6-dimethylallyladenine in the system. N6-(Delta2-isopentenyl)-adenosine 5'-monophosphate phosphoribohydrolase, encoded by NP_812136.1. PMID 17287810.

cis-zeatin biosynthesis
- dimethylallyl diphosphate + 16S -rRNA adenine => 2-methylthio-N-dimethylallyladenosine37 in tRNA + diphosphate in the system. tRNA dimethylallyltransferase (EC 2.5.1.75), encoded by NP_813114.1 or NP_813234.1.

L-valine degradation I
- 3-methyl-2-oxobutanoate + CoA + NAD+ => CO2 + isobutanoyl-CoA + NADH in the system. 3-methyl-2-oxobutanoate dehydrogenase;2-oxoisovalerate dehydrogenase (EC 1.2.1.25), encoded by NP_809224.1 or NP_810455.1.

NAD/NADP-NADH/NADPH mitochondrial interconversion (yeast)
- NADH + H+ + UQ => NAD+ + UQH2 in the system. NADH:ubiquinone oxidoreductase 1 (external);NADH:ubiquinone oxidoreductase (internal);NADH:ubiquinone oxidoreductase 2 (external) (EC 1.6.5.9), encoded by NP_810450.1.
- ATP + NAD+ => ADP + NADP+ + H+ in the system. NAD kinase;NAD(+) kinase (EC 2.7.1.23), encoded by NP_812828.1.

NADH to cytochrome bd oxidase electron transfer II
- NADH + H+ + UQ => NAD+ + UQH2 in the system. NADH:ubiquinone oxidoreductase 1 (external);NADH:ubiquinone oxidoreductase (internal);NADH:ubiquinone oxidoreductase 2 (external) (EC 1.6.5.9), encoded by NP_810450.1.
- oxygen + 2 UQH2 => 2 UQ + 2 H2O in the system. cytochrome bd-II terminal oxidase;cytochrome bd-I ubiquinol oxidase, encoded by NP_810122.1 or NP_810123.1.

NADH to cytochrome bo oxidase electron transfer II
- NADH + H+ + UQ => NAD+ + UQH2 in the system. NADH:ubiquinone oxidoreductase 1 (external);NADH:ubiquinone oxidoreductase (internal);NADH:ubiquinone oxidoreductase 2 (external) (EC 1.6.5.9), encoded by NP_810450.1.

nitrate reduction VIIIb (dissimilatory)
- NADH + H+ + UQ => NAD+ + UQH2 in the system. NADH:ubiquinone oxidoreductase 1 (external);NADH:ubiquinone oxidoreductase (internal);NADH:ubiquinone oxidoreductase 2 (external) (EC 1.6.5.9), encoded by NP_810450.1.

L-homomethionine biosynthesis
- 5-(methylsulfanyl)-2-oxopentanoate + Amino-Acids-20 <=> 2-Oxo-carboxylates + L-homomethionine in the system. 2-oxo-5-methylthiopentanoate aminotransferase, encoded by NP_812803.1.

L-leucine degradation I
- 4-methyl-2-oxopentanoate + CoA + NAD+ => CO2 + isovaleryl-CoA + NADH in the system. 4-methyl-2-oxopentanoate dehydrogenase (EC 1.2.1.25), encoded by NP_809224.1 or NP_810455.1.

ubiquinol-8 biosynthesis (eukaryotic)
- 2-methoxy-6-all trans-octaprenyl-1,4-benzoquinol + S-Adenosyl-L-methionine => S-adenosyl-L-homocysteine + 6-methoxy-3-methyl-2-all-trans-octaprenyl-1,4-benzoquinol + H+ in the system. 2-octaprenyl-6-methoxy-1,4-benzoquinone methylase (EC 2.1.1.201), encoded by NP_813127.1.

ubiquinol-8 biosynthesis (prokaryotic)
- 2-methoxy-6-all trans-octaprenyl-1,4-benzoquinol + S-Adenosyl-L-methionine => S-adenosyl-L-homocysteine + 6-methoxy-3-methyl-2-all-trans-octaprenyl-1,4-benzoquinol + H+ in the system. 2-octaprenyl-6-methoxy-1,4-benzoquinone methylase (EC 2.1.1.201), encoded by NP_813127.1.

NADH to hydrogen peroxide electron transfer
- hydrogen peroxide + MQH2 => Menaquinones + 2 H2O in the system. cytochrome c peroxidase, encoded by NP_810519.1.
- Menaquinones + NADH + H+ => MQH2 + NAD+ in the system. NADH:menaquinone oxidoreductase (H+-transporting), encoded by NP_812976.1.

glycerol-3-phosphate to hydrogen peroxide electron transport
- hydrogen peroxide + MQH2 => Menaquinones + 2 H2O in the system. cytochrome c peroxidase, encoded by NP_810519.1.

vancomycin resistance II
- ATP + D-alanine + D-serine => ADP + D-alanyl-D-serine + H+ + phosphate in the system. D-alanine--D-serine ligase;D-Alanine--D-Serine ligase (EC 6.3.2.35), encoded by NP_812624.1.

peptidoglycan biosynthesis II (staphylococci)
- 2 ditrans,octacis-undecaprenyldiphospho-N-acetyl-(N-acetylglucosaminyl)muramoyl-L-alanyl-gamma-D-isoglutaminyl-L-lysyl-(glycyl)5-D-alanyl-D-alanine => a peptidoglycan dimer (S. aureus) + H+ + di-trans,octa-cis-undecaprenyl diphosphate in the system. peptidoglycan glycosyltransferase (EC 2.4.1.129), encoded by NP_809656.1.
- 2 a peptidoglycan dimer (S. aureus) => a peptidoglycan with D,D cross-link (S. aureus) + D-alanine in the system. peptidoglycan DD transpeptidase (EC 3.4.16.4), encoded by NP_809656.1.

Fe(II) oxidation
- NADH + H+ + UQ <=> NAD+ + UQH2 in the system. NADH:ubiquinone oxidoreductase (H+-transporting);NADH dehydrogenase;NADH-ubiquinone oxidoreductase;proton-translocating NADH-quinone oxidoreductase (EC 7.1.1.2), encoded by NP_811656.1 or NP_812969.1 or NP_812976.1 or NP_812977.1.

NAD/NADH phosphorylation and dephosphorylation
- NADH + H+ + UQ <=> NAD+ + UQH2 in the system. NADH:ubiquinone oxidoreductase (H+-transporting);NADH dehydrogenase;NADH-ubiquinone oxidoreductase;proton-translocating NADH-quinone oxidoreductase (EC 7.1.1.2), encoded by NP_811656.1 or NP_812969.1 or NP_812976.1 or NP_812977.1.
- ATP + NAD+ => ADP + NADP+ + H+ in the system. NAD kinase;NAD(+) kinase (EC 2.7.1.23), encoded by NP_812828.1.

NADH to cytochrome bd oxidase electron transfer I
- NADH + H+ + UQ <=> NAD+ + UQH2 in the system. NADH:ubiquinone oxidoreductase (H+-transporting);NADH dehydrogenase;NADH-ubiquinone oxidoreductase;proton-translocating NADH-quinone oxidoreductase (EC 7.1.1.2), encoded by NP_811656.1 or NP_812969.1 or NP_812976.1 or NP_812977.1.
- oxygen + 2 UQH2 => 2 UQ + 2 H2O in the system. cytochrome bd-II terminal oxidase;cytochrome bd-I ubiquinol oxidase, encoded by NP_810122.1 or NP_810123.1.

NADH to cytochrome bo oxidase electron transfer I
- NADH + H+ + UQ <=> NAD+ + UQH2 in the system. NADH:ubiquinone oxidoreductase (H+-transporting);NADH dehydrogenase;NADH-ubiquinone oxidoreductase;proton-translocating NADH-quinone oxidoreductase (EC 7.1.1.2), encoded by NP_811656.1 or NP_812969.1 or NP_812976.1 or NP_812977.1.

aerobic respiration III (alternative oxidase pathway)
- NADH + H+ + UQ <=> NAD+ + UQH2 in the system. NADH:ubiquinone oxidoreductase (H+-transporting);NADH dehydrogenase;NADH-ubiquinone oxidoreductase;proton-translocating NADH-quinone oxidoreductase (EC 7.1.1.2), encoded by NP_811656.1 or NP_812969.1 or NP_812976.1 or NP_812977.1.

L-glutamate degradation V (via hydroxyglutarate)
- (E)-glutaconyl-CoA + H+ => CO2 + crotonyl-CoA in the system. glutaconyl-CoA decarboxylase, encoded by NP_810602.1 or NP_810609.1.

arsenate detoxification III (mycothiol)
- arsenate + mycothiol => mycothiol-arsenate conjugate + H2O in the system. mycothiol-arsenate ligase (EC 2.8.4.2), encoded by NP_809027.1 or NP_809716.1.

pyruvate fermentation to acetate V
- CoA + NAD+ + pyruvate => acetyl-CoA + CO2 + NADH in the system. pyruvate dehydrogenase, encoded by NP_809222.1 or NP_812098.1.
- ATP + CoA + succinate <=> ADP + phosphate + succinyl-CoA in the system. succinyl-CoA synthetase (ADP-forming);succinate-CoA ligase;Succinyl-CoA ligase;succinyl-CoA ligase (EC 6.2.1.5), encoded by NP_809700.1 or NP_809701.1.

superpathway of glycolysis, pyruvate dehydrogenase, TCA, and glyoxylate bypass
- CoA + NAD+ + pyruvate => acetyl-CoA + CO2 + NADH in the system. pyruvate dehydrogenase, encoded by NP_809222.1 or NP_812098.1.

pyruvate to cytochrome bd oxidase electron transfer
- pyruvate + UQ + H2O => acetate + CO2 + UQH2 in the system. pyruvate oxidase (EC 1.2.5.1), encoded by NP_810733.1 or NP_810735.1.
- oxygen + 2 UQH2 => 2 UQ + 2 H2O in the system. cytochrome bd-II terminal oxidase;cytochrome bd-I ubiquinol oxidase, encoded by NP_810122.1 or NP_810123.1.

pyruvate to cytochrome bo oxidase electron transfer
- pyruvate + UQ + H2O => acetate + CO2 + UQH2 in the system. pyruvate oxidase (EC 1.2.5.1), encoded by NP_810733.1 or NP_810735.1.

arsenate detoxification II (glutaredoxin)
- ATP + H2O => ADP + H+ + phosphate in the system. arsenite-translocating ATPase, encoded by NP_809029.1 or NP_809715.1.

ATP biosynthesis
- ATP + H2O <=> ADP + H+ + phosphate in the system. ATP synthase;H+-translocating V-ATPase;ATP hydrolase (EC 7.1.2.2), encoded by NP_809624.1 or NP_809631.1 or NP_809632.1 or NP_810212.1.

adenosylcobalamin salvage from cobalamin
- 2 CPD-20904 + Reduced-Flavoproteins => 2 CPD-20905 + Oxidized-Flavoproteins + 2 H+ in the system. cob(II)alamin reductase, encoded by NP_809531.1.

cobalamin salvage (eukaryotic)
- 2 CPD-20904 + Reduced-Flavoproteins => 2 CPD-20905 + Oxidized-Flavoproteins + 2 H+ in the system. cob(II)alamin reductase, encoded by NP_809531.1.

L-asparagine biosynthesis I
- ATP + L-glutamine + L-aspartate + H2O => AMP + L-asparagine + L-glutamate + diphosphate + H+ in the system. asparagine synthetase;L-aspartate:L-glutamine amido-ligase (AMP-forming) (EC 6.3.5.4), encoded by NP_809464.1.

methylglyoxal degradation IV
- methylglyoxal + NADPH + H+ => (S)-lactaldehyde + NADP+ in the system. NADPH-dependent methylglyoxal reductase;methylglyoxal reductase (NADPH-dependent) (EC 1.1.1.283), encoded by NP_810296.1.

methylglyoxal degradation V
- methylglyoxal + NADPH + H+ => (S)-lactaldehyde + NADP+ in the system. NADPH-dependent methylglyoxal reductase;methylglyoxal reductase (NADPH-dependent) (EC 1.1.1.283), encoded by NP_810296.1.

NADH to fumarate electron transfer
- fumarate + MQH2 <=> Menaquinones + succinate in the system. fumarate reductase (EC 1.3.5.4), encoded by NP_811966.1.
- Menaquinones + NADH + H+ => MQH2 + NAD+ in the system. NADH:menaquinone oxidoreductase (H+-transporting), encoded by NP_812976.1.

glycerol-3-phosphate to fumarate electron transfer
- fumarate + MQH2 <=> Menaquinones + succinate in the system. fumarate reductase (EC 1.3.5.4), encoded by NP_811966.1.

hydrogen to fumarate electron transfer
- fumarate + MQH2 <=> Menaquinones + succinate in the system. fumarate reductase (EC 1.3.5.4), encoded by NP_811966.1.

retinol biosynthesis
- all-trans-retinol + NADP+ <=> NADPH + H+ + all-trans-retinal in the system. all-trans-retinol dehydrogenase (NADP);NADP-retinol dehydrogenase (EC 1.1.1.300), encoded by NP_809885.1 or NP_810979.1.

the visual cycle I (vertebrates)
- all-trans-retinol + NADP+ <=> NADPH + H+ + all-trans-retinal in the system. all-trans-retinol dehydrogenase (NADP);NADP-retinol dehydrogenase (EC 1.1.1.300), encoded by NP_809885.1 or NP_810979.1.

protein N-glycosylation processing phase (yeast)
- Glc2Man9GlcNAc2-proteins + H2O => alpha-D-glucopyranose + GlcMan9GlcNAc2-proteins in the system. Glc2Man9GlcNAc2 alpha-1,3-glucosidase (EC 3.2.1.207), encoded by NP_811998.1 or NP_812081.1 or NP_812211.1.
- GlcMan9GlcNAc2-proteins + H2O => alpha-D-glucopyranose + Man9GlcNAc2-proteins in the system. Glc1Man9GlcNAc2 alpha-1,3-glucosidase (EC 3.2.1.207), encoded by NP_811998.1 or NP_812081.1 or NP_812211.1.

L-phenylalanine degradation IV (mammalian, via side chain)
- ATP + CoA + phenylacetate => AMP + phenylacetyl-CoA + diphosphate in the system. phenylacetate-CoA ligase;phenylacetyl-CoA ligase (EC 6.2.1.30), encoded by NP_809341.1 or NP_809484.1.

penicillin G and penicillin V biosynthesis
- ATP + CoA + phenylacetate => AMP + phenylacetyl-CoA + diphosphate in the system. phenylacetate-CoA ligase;phenylacetyl-CoA ligase (EC 6.2.1.30), encoded by NP_809341.1 or NP_809484.1.

phenylacetate degradation I (aerobic)
- ATP + CoA + phenylacetate => AMP + phenylacetyl-CoA + diphosphate in the system. phenylacetate-CoA ligase;phenylacetyl-CoA ligase (EC 6.2.1.30), encoded by NP_809341.1 or NP_809484.1.

phenylacetate degradation II (anaerobic)
- ATP + CoA + phenylacetate => AMP + phenylacetyl-CoA + diphosphate in the system. phenylacetate-CoA ligase;phenylacetyl-CoA ligase (EC 6.2.1.30), encoded by NP_809341.1 or NP_809484.1.

NADH to dimethyl sulfoxide electron transfer
- Menaquinones + NADH + H+ => MQH2 + NAD+ in the system. NADH:menaquinone oxidoreductase (H+-transporting), encoded by NP_812976.1.

NADH to trimethylamine N-oxide electron transfer
- Menaquinones + NADH + H+ => MQH2 + NAD+ in the system. NADH:menaquinone oxidoreductase (H+-transporting), encoded by NP_812976.1.

nitrate reduction VIII (dissimilatory)
- Menaquinones + NADH + H+ => MQH2 + NAD+ in the system. NADH:menaquinone oxidoreductase (H+-transporting), encoded by NP_812976.1.

alginate biosynthesis II (bacterial)
- =>. acetyl donor transporter, encoded by NP_811593.1.

phosphatidylinositol mannoside biosynthesis
- trans,octacis-decaprenyl phosphate + GDP-alpha-D-mannose => trans,octacis-decaprenylphospho-beta-D-mannose + GDP in the system. polyprenyl-phosphate beta-D-mannosyltransferase, encoded by NP_809164.1.

D-erythronate degradation I
- 3-dehydro-4-phospho-D-erythronate + H+ => CO2 + glycerone phosphate in the system. 3-dehydro-4-phospho-D-erythronate decarboxylase (EC 4.1.1.104), encoded by NP_810187.1.

D-erythronate degradation II
- 3-dehydro-4-phospho-D-erythronate + H+ => CO2 + glycerone phosphate in the system. 3-dehydro-4-phospho-D-erythronate decarboxylase (EC 4.1.1.104), encoded by NP_810187.1.